# Cardiolipin Biosynthesis CL(i-12:0/a-13:0/17:0/23:0) (SMP0350508)

Organism: Homo sapiens
Category: Metabolite Pathway / Metabolic

## Summary
Cardiolipin (CL) is an important component of the inner mitochondrial membrane where it constitutes about 20% of the total lipid composition. It is essential for the optimal function of numerous enzymes that are involved in mitochondrial energy metabolism (Wikipedia). Cardiolipin biosynthesis occurs mainly in the mitochondria, but there also exists an alternative synthesis route for CDP-diacylglycerol that takes place in the endoplasmic reticulum. This second route may supplement this pathway. All membrane-localized enzymes are coloured dark green in the image. First, dihydroxyacetone phosphate (or glycerone phosphate) from glycolysis is used by the cytosolic enzyme glycerol-3-phosphate dehydrogenase [NAD(+)] to synthesize sn-glycerol 3-phosphate. Second, the mitochondrial outer membrane enzyme glycerol-3-phosphate acyltransferase esterifies an acyl-group to the sn-1 position of sn-glycerol 3-phosphate to form 1-acyl-sn-glycerol 3-phosphate (lysophosphatidic acid or LPA). Third, the enzyme 1-acyl-sn-glycerol-3-phosphate acyltransferase converts LPA into phosphatidic acid (PA or 1,2-diacyl-sn-glycerol 3-phosphate) by esterifying an acyl-group to the sn-2 position of the glycerol backbone. PA is then transferred to the inner mitochondrial membrane to continue cardiolipin synthesis. Fourth, magnesium-dependent phosphatidate cytidylyltransferase catalyzes the conversion of PA into CDP-diacylglycerol. Fifth, CDP-diacylglycerol--glycerol-3-phosphate 3-phosphatidyltransferase synthesizes phosphatidylglycerophosphate (PGP). Sixth, phosphatidylglycerophosphatase and protein-tyrosine phosphatase dephosphorylates PGP to form phosphatidylglycerol (PG). Last, cardiolipin synthase catalyzes the synthesis of cardiolipin by transferring a phosphatidyl group from a second CDP-diacylglycerol to PG. It requires a divalent metal cation cofactor.

## Reactions among these elements
1. Dihydroxyacetone phosphate + NADH => Glycerol 3-phosphate + NAD; enzyme: Glycerol-3-phosphate dehydrogenase [NAD(+)], cytoplasmic (GPD1)
2. Isododecanoyl-CoA + Glycerol 3-phosphate => Coenzyme A + LysoPA(i-12:0/0:0); enzyme: Glycerol-3-phosphate acyltransferase (GPAM)
3. LysoPA(i-12:0/0:0) + Anteisotridecanoyl-CoA => PA(i-12:0/a-13:0) + Coenzyme A; enzyme: 1-Acyl-sn-glycerol-3-phosphate acyltransferase epsilon (AGPAT5)
4. Cytidine triphosphate + PA(i-12:0/a-13:0) => Pyrophosphate + CDP-DG(i-12:0/a-13:0); enzyme: Phosphatidate cytidylyltransferase 2 (CDS2)
5. CDP-DG(i-12:0/a-13:0) + Glycerol 3-phosphate => PGP(i-12:0/a-13:0) + Cytidine monophosphate; enzyme: CDP-diacylglycerol--glycerol-3-phosphate 3-phosphatidyltransferase, mitochondrial (PGS1)

## Proteins
Glycerol-3-phosphate dehydrogenase [NAD(+)], cytoplasmic (GPD1, P21695); 1-Acyl-sn-glycerol-3-phosphate acyltransferase epsilon (AGPAT5, Q9NUQ2); Phosphatidate cytidylyltransferase 2 (CDS2, O95674); CDP-diacylglycerol--glycerol-3-phosphate 3-phosphatidyltransferase, mitochondrial (PGS1, Q32NB8); Phosphatidylglycerophosphatase and protein-tyrosine phosphatase 1 (PTPMT1, Q8WUK0); Cardiolipin synthase (CRLS1, Q9UJA2); Glycerol-3-phosphate acyltransferase

## Genes in the diagram
GPAM

## Metabolites
Anteisotridecanoyl-CoA; CDP-DG(i-12:0/a-13:0); Coenzyme A; Cytidine monophosphate; Cytidine triphosphate; Dihydroxyacetone phosphate; Glycerol 3-phosphate; Hydrogen Ion; Isododecanoyl-CoA; LysoPA(i-12:0/0:0); NAD; NADH; PA(i-12:0/a-13:0); PG(16:0/16:0); PGP(i-12:0/a-13:0); Phosphate; Pyrophosphate; Water

## References
PMID 16678169, PMID 21173190, PMID 22409430, PMID 18238778, PMID 16460752, PMID 24549054, PMID 7772607, PMID 14702039, PMID 17974005